Gut microbiome atlas model msp_1125, a genome-scale metabolic model of Eggerthella sp. CAG:368 (metagenomic species pangenome msp_1125): subsystems with one or two reactions
The model file names no subsystems; reactions are grouped by the subsystem or pathway that their identifiers have in BiGG, VMH, KEGG or MetaCyc, so a group may be only a fragment of its pathway.

(aminomethyl)phosphonate degradation
- H2O + PPi => 2 Phosphate + 2 H+ in the cytosol. Pyrophosphate phosphohydrolase (EC 3.6.1.1), no gene assigned.

pyruvate fermentation to acetate and lactate I
- NAD + CoA + Pyruvate => NADH + CO2 + Acetyl-CoA in the cytosol. pyruvate:NAD+ 2-oxidoreductase (CoA-acetylating) (EC 1.2.4.1, 1.8.1.4, 2.3.1.12, 1.2.1.51), no gene assigned.

superoxide radicals degradation
- 2 O2- => O2 + H2O2 in the cytosol. Superoxide:superoxide oxidoreductase (EC 1.15.1.1), no gene assigned.

superpathway of chorismate metabolism
- H2O + GTP => Formate + H+ + 7,8-Dihydroneopterin 3'-triphosphate in the cytosol. GTP 7,8-8,9-dihydrolase (EC 3.5.4.16), no gene assigned.

S-methyl-5-thio-alpha-D-ribose 1-phosphate degradation II
- MTTL + O-Acetyl-L-homoserine => Acetate + L-Methionine + H+ in the cytosol. O-Acetyl-L-homoserine acetate-lyase (adding methanethiol) (EC 2.5.1.49, 4.2.99.10), no gene assigned.

Carbon fixation in photosynthetic organisms
- D-fructose-6-phosphate + Glyceraldehyde3-phosphate <=> D-Xylulose5-phosphate + D-Erythrose4-phosphate in the cytosol. D-Fructose 6-phosphate:D-glyceraldehyde-3-phosphate glycolaldehyde (EC 2.2.1.1), no gene assigned.
- Sedoheptulose 1,7-bisphosphate <=> Glycerone-phosphate + D-Erythrose4-phosphate in the cytosol. Sedoheptulose 1,7-bisphosphate D-glyceraldehyde-3-phosphate-lyase (EC 4.1.2.13), no gene assigned.

Biotin metabolism
- PPi + Biotinyl-5-AMP => ATP + H+ + BIOT in the cytosol. Biotin:CoA ligase (AMP-forming) (EC 6.2.1.11, 6.3.4.9, 6.3.4.10, 6.3.4.11, 6.3.4.15), no gene assigned.
- Biotinyl-5-AMP + Apo-[carboxylase] => AMP + Holo-[carboxylase] in the cytosol. Biotinyl-5'-AMP:apo-[carboxylase] ligase (AMP-forming) (EC 6.3.4.9, 6.3.4.10, 6.3.4.11, 6.3.4.15), no gene assigned.

Aminobenzoate degradation
- H+ + 4-Hydroxybenzoate => CO2 + Phenol in the cytosol. 4-Hydroxybenzoate carboxy-lyase (EC 4.1.1.61), no gene assigned.
- 2 H2O + Cyanobenzene <=> NH3 + Benzoate in the cytosol. Nitrile aminohydrolase (EC 3.5.5.1), no gene assigned.

Sphingolipid metabolism
- H2O + Glucocerebroside => D-Glucose + Ceramide in the cytosol. D-Glucosyl-N-acylsphingosine glucohydrolase (EC 3.2.1.45), no gene assigned.
- NADPH + H+ + 3-Dehydrosphinganine => NADP + Sphinganine in the cytosol. Sphinganine:NADP+ 3-oxidoreductase (EC 1.1.1.102), no gene assigned.

succinoglycan biosynthesis
- UDP-galactose + Undecaprenylphosphate <=> UMP + alpha-D-Galactosyl-diphosphoundecaprenol in the cytosol. UDP galactose:undecaprenyl-phosphate galactose phosphotransferase (EC 2.7.8.6), no gene assigned.

L-idonate degradation
- NADH + H+ + 5-Dehydrogluconate => NAD + GLCN in the cytosol. D-Gluconate:NAD+ 5-oxidoreductase (EC 1.1.1.69), no gene assigned.
- NADPH + H+ + 5-Dehydrogluconate => NADP + GLCN in the cytosol. D-Gluconate:NADP+ 5-oxidoreductase (EC 1.1.1.69), no gene assigned.

Benzoate degradation
- NADPH + H+ + Acetoacetyl-CoA => NADP + (S)-3-Hydroxybutyryl-CoA in the cytosol. (S)-3-Hydroxybutanoyl-CoA:NADP+ oxidoreductase (EC 1.1.1.157), no gene assigned.
- H+ + Glutaconyl-1-CoA => CO2 + Crotonyl-CoA in the cytosol. Glutaconyl-1-CoA carboxy-lyase (EC 4.1.1.70), no gene assigned.

L-lysine biosynthesis I
- Pyruvate + L-Aspartate4-semialdehyde => 2 H2O + H+ + Dihydrodipicolinate in the cytosol. L-Aspartate-4-semialdehyde hydro-lyase (adding pyruvate and (EC 4.2.1.52), no gene assigned.

C5-Branched dibasic acid metabolism
- Succinyl-CoA + Itaconate <=> Succinate + Itaconyl-CoA in the cytosol. Succinyl-CoA:citramalate CoA-transferase (EC 2.8.3.7), no gene assigned.

Tyrosine metabolism
- ATP + CoA + H+ + 4-Hydroxyphenylacetate => PPi + AMP + 4-Hydroxyphenylacetyl-CoA in the cytosol. 4-Hydroxyphenylacetate:CoA ligase (AMP-forming) (EC 6.2.1.30, 6.2.1.-), no gene assigned.
- NADH + H+ + 3,4-Dihydroxymandelaldehyde => NAD + 3,4-Dihydroxyphenylethyleneglycol in the cytosol. 3,4-Dihydroxyphenylethyleneglycol:NAD+ oxidoreductase (EC 1.1.1.1), no gene assigned.

Polyketide sugar unit biosynthesis
- 2-Oxoglutarate + dTDP-4-amino-4,6-dideoxy-D-glucose => L-Glutamate + dTDP-4-oxo-6-deoxy-D-glucose in the cytosol. dTDP-4-amino-4,6-dideoxy-D-glucose:2-oxoglutarate aminotransferase (EC 2.6.1.33), no gene assigned.

Inositol phosphate metabolism
- 2-Inosose => H2O + DKDI in the cytosol. 2,4,6/3,5-Pentahydroxycyclohexanone hydro-lyase (EC 4.2.1.44), no gene assigned.

glycocholate metabolism (bacteria)
- NADH + H+ + 3alpha,12alpha-Dihydroxy-7-oxo-5beta-cholanate => NAD + Cholate in the cytosol. 3alpha,7alpha,12alpha-Trihydroxy-5beta-cholanate:NAD+ (EC 1.1.1.159), no gene assigned.

methylglyoxal degradation VI
- NADH + H+ + D-Lactaldehyde => NAD + (R)-1,2-Propanediol in the cytosol. (R)-Propane-1,2-diol:NAD+ oxidoreductase (EC 1.1.1.77), no gene assigned.

superpathway of seleno-compound metabolism
- O-Acetyl-L-serine + Selenide <=> Acetate + H+ + Selenocysteine in the cytosol. O3-Acetyl-L-serine acetate-lyase (adding hydrogen sulfide) (EC 2.5.1.47), no gene assigned.

enterobacterial common antigen biosynthesis
- 2-Oxoglutarate + dTDP-4-amino-4,6-dideoxy-D-galactose => L-Glutamate + dTDP-4-oxo-6-deoxy-D-glucose in the cytosol. dTDP-4-amino-4,6-dideoxy-D-galactose:2-oxoglutarate aminotransferase (EC 2.6.1.59, 2.6.1.33), no gene assigned.
- UDP-N-acetylglucosamine + Undecaprenylphosphate <=> UMP + Undecaprenyl diphospho N-acetyl-glucosamine in the cytosol. UDP-N-acetylglucosamine:undecaprenylphosphate N-acetylglucosamine -1-phosphate transferase (EC 2.7.8.33), no gene assigned.

Caprolactam degradation
- NADPH + H+ + 6-Oxohexanoate => NADP + 6-Hydroxyhexanoate in the cytosol. 6-Hydroxyhexanoate:NADP+ oxidoreductase (EC 1.1.1.2), no gene assigned.
- FADH2 + 5-Carboxy-2-pentenoyl-CoA => FAD + Adipyl-CoA in the cytosol. dicarboxylate acyl-coa dehydrogenase (c6:0) (EC 1.3.99.-), no gene assigned.

Styrene degradation
- Acetate + Lactoyl-CoA <=> Acetyl-CoA + L-Lactate in the cytosol. rxn03798 (EC 2.8.3.1), no gene assigned.
- NH3 + PACT => 2 H2O + H+ + Benzyl cyanide in the cytosol. phenylacetonitrile aminohydrolase (EC 3.5.5.1), no gene assigned.

acetyl-CoA fermentation to butanoate II
- NADPH + H+ + Acetoacetyl-CoA => NADP + 3-Hydroxybutanoyl-CoA in the cytosol. (S)-3-Hydroxybutanoyl-CoA:NADP+ oxidoreductase (EC 1.1.1.157), no gene assigned.

unsaturated, even numbered fatty acid beta-oxidation
- H2O + Crotonyl-CoA <=> 3-Hydroxybutanoyl-CoA in the cytosol. rxn03874 (EC 4.2.1.17), no gene assigned.

Butirosin and neomycin biosynthesis
- NADPH + FMN + H+ => NADP + FMNH2 in the cytosol. FMNH2:NADP+ oxidoreductase (EC 1.5.1.29), no gene assigned.

Biosynthesis of ansamycins
- ribose-5-phosphate + Aminofructose 6-phosphate => Sedoheptulose7-phosphate + Iminoerythrose 4-phosphate in the cytosol. sedoheptulose-7-phosphate:D-glyceraldehyde-3-phosphate (EC 2.2.1.1), no gene assigned.

Naphthalene degradation
- NADH + H+ + 1-Naphthaldehyde => NAD + 1-Naphthalenemethanol in the cytosol. alcohol:NAD+ oxidoreductase (EC 1.1.1.1), no gene assigned.
- NADH + H+ + 2-Naphthaldehyde => NAD + (2-Naphthyl)methanol in the cytosol. alcohol:NAD+ oxidoreductase (EC 1.1.1.1), no gene assigned.

colanic acid building blocks biosynthesis
- GDP-4-dehydro-D-rhamnose <=> GDP-4-keto-6-L-deoxygalactose in the cytosol. rxn04865 (EC 1.1.1.271), no gene assigned.

oxalate degradation II
- Oxalate + Formyl-CoA <=> Formate + Oxalyl-CoA in the cytosol. formyl-CoA:oxalate CoA-transferase (EC 2.8.3.16), no gene assigned.

hydrogen oxidation II (aerobic, NAD)
- NAD + H2 => NADH + H+ in the cytosol. Hydrogen:NAD+ oxidoreductase (EC 1.12.1.2), no gene assigned.

N-Glycan biosynthesis
- GDP-mannose + Dolichyl phosphate <=> GDP + Dolichyl phosphate D-mannose in the cytosol. GDPmannose:dolichyl-phosphate O-beta-D-mannosyltransferase (EC 2.4.1.83), no gene assigned.

Ether lipid metabolism
- Acyl-CoA + 1-Alkyl-sn-glycero-3-phosphate => CoA + 2-Acyl-1-alkyl-sn-glycero-3-phosphate in the cytosol. Acetyl-CoA:1-alkyl-sn-glycero-3-phosphate 2-O-acetyltransferase (EC 2.3.1.51), no gene assigned.

hydrogen oxidation III (anaerobic, NADP)
- NADP + H2 => NADPH + H+ in the cytosol. hydrogen:NADP+ oxidoreductase (EC 1.12.1.2), no gene assigned.

UREA CYCLE
- 2 ATP + NH3 + H2CO3 => 2 ADP + Phosphate + H+ + Carbamoylphosphate in the cytosol. rxn07456 (EC 6.3.5.5), no gene assigned.

Biosynthesis of unsaturated fatty acids
- NADPH + H+ + 3-Oxostearoyl-CoA => NADP + 3-Hydroxystearoyl-CoA in the cytosol. rxn07573 (EC 1.1.1.-), no gene assigned.

Lipoic acid metabolism
- ATP + H+ + Lipoate <=> PPi + Lipoyl-AMP in the cytosol. ATP:lipoate adenylyltransferase (EC 2.7.7.63), no gene assigned.
- Lipoyl-AMP + Apoprotein => AMP + H+ + Protein N6-(lipoyl)lysine in the cytosol. rxn07585 (EC 2.7.7.63), no gene assigned.

Geraniol degradation
- H2O + (2E)-5-Methylhexa-2,4-dienoyl-CoA => 3-Hydroxy-5-methylhex-4-enoyl-CoA in the cytosol. 3-hydroxy-5-methylhex-4-enoyl-CoA hydro-lyase (EC 4.2.1.17), no gene assigned.

superpathway of cytosolic glycolysis (plants), pyruvate dehydrogenase and TCA cycle
- NAD + CoA + 2-Oxoglutarate => NADH + CO2 + Succinyl-CoA in the cytosol. 2-Oxogluterate dehydrogenase (EC 1.2.4.2, 1.8.1.4, 2.3.1.61), no gene assigned.

superpathway of fatty acid biosynthesis II (plant)
- NADH + H+ + (2E)-Hexadecenoyl-[acp] => NAD + Palmitoyl-ACP in the cytosol. enoyl-[acyl-carrier-protein] reductase (NADH) (n-C16:0) (EC 1.3.1.9), no gene assigned.

superpathway of branched chain amino acid biosynthesis
- NADPH + H+ + 2-Aceto-2-hydroxybutanoate => NADP + 2,3-Dihydroxy-3-methylvalerate in the cytosol. ketol-acid reductoisomerase (2-Acetolactate) (EC 1.1.1.86), no gene assigned.

superpathway of phospholipid biosynthesis I (bacteria)
- Glycerol-3-phosphate + strcoa => CoA + 1-octadecanoyl-sn-glycerol 3-phosphate in the cytosol. stearoyl-glycerol-3-phosphate O-acyltransferase (EC 2.3.1.15), no gene assigned.

1,5-anhydrofructose degradation
- NADPH + H+ + 1,5-Anhydro-D-fructose => NADP + 1,5-Anhydro-D-mannitol in the cytosol. 1,5-anhydro-D-mannitol:NADP+ oxidoreductase (EC 1.1.1.292), no gene assigned.

Retinol metabolism
- NADPH + H+ + Retinal => NADP + Retinol in the cytosol. retinol: NADP+ oxidoreductase (EC 1.1.1.-, 1.1.1.300), no gene assigned.
- NADP + 9-cis-Retinol <=> NADPH + H+ + 9-cis-Retinal in the cytosol. rxn11894 (EC 1.1.1.-), no gene assigned.

sulfide oxidation III (persulfide dioxygenase)
- H2O + O2 + S-Sulfanylglutathione => GSH + Sulfite in the cytosol. S-sulfanylglutathione:oxygen oxidoreductase (EC 1.13.11.18), no gene assigned.

ATP biosynthesis
- ADP [cytosol] + Phosphate [cytosol] + 4 H+ [extracellularC] => H2O [cytosol] + ATP [cytosol] + 3 H+ [cytosol]. ATP synthase (four protons for one ATP) (periplasm) (EC 3.6.3.14, 7.1.2.2), no gene assigned.

L-leucine degradation I
- ADP + Phosphate + Isovaleryl-CoA => ATP + CoA + Isovaleric acid in the cytosol. 4-Methyl-2-oxopentanoate:NAD+ oxidoreductase (EC 1.2.1.25), no gene assigned.